Transport, extracellular in an organism or community that the file does not name
Subsystem of gapfilled (petemeng/metagenomics-best-practices), a genome-scale metabolic model of an organism or community that the file does not name. It holds 38 reactions and 29 genes.
The model file names no subsystems; reactions are grouped by the subsystem or pathway that their identifiers have in BiGG, VMH, KEGG or MetaCyc, so a group may be only a fragment of its pathway.

reaction | equation | compartment | EC | gene rule | PMID
Acetaldehyde reversible transport | Acetaldehyde [extracellular space] ⇌ Acetaldehyde [cytosol] | several | - | none (spontaneous) | -
N-acetyl-D-mannosamine transport via PTS | N-Acetyl-D-mannosamine [extracellular space] + Phosphoenolpyruvate [cytosol] → N-Acetyl-D-mannosamine 6-phosphate [cytosol] + Pyruvate [cytosol] | several | - | SGB_021__k141_31431_5 and SGB_021__k141_31431_6 | -
N-acetylneuraminate proton symport | N-Acetylneuraminate [extracellular space] + H+ [extracellular space] → N-Acetylneuraminate [cytosol] + H+ [cytosol] | several | - | - | -
Alanine-Sodium symporter | L-Alanine [extracellular space] + Sodium [extracellular space] → L-Alanine [cytosol] + Sodium [cytosol] | several | - | SGB_021__k141_46679_2 | -
L arganine reversible transport via proton symport | L-Arginine [extracellular space] + H+ [extracellular space] → L-Arginine [cytosol] + H+ [cytosol] | several | - | SGB_021__k141_15625_23 or SGB_021__k141_19549_3 | -
ARGtiDF | L-Arginine [extracellular space] ⇌ L-Arginine [cytosol] | several | - | SGB_021__k141_19549_3 | -
Benzoate transport (diffusion) | Benzoate [extracellular space] ⇌ Benzoate [cytosol] | several | - | none (spontaneous) | -
CO2 transporter via diffusion | CO2 [extracellular space] ⇌ CO2 [cytosol] | several | - | none (spontaneous) | -
Cytidine transport in via sodium symport | Cytidine [extracellular space] + Sodium [extracellular space] → Cytidine [cytosol] + Sodium [cytosol] | several | - | SGB_021__k141_38218_12 | -
Deoxyadenosine transport in via proton symport | Deoxyadenosine [extracellular space] + H+ [extracellular space] → Deoxyadenosine [cytosol] + H+ [cytosol] | several | - | SGB_021__k141_38218_12 | -
Deoxycytidine transport in via proton symport | Deoxycytidine [extracellular space] + H+ [extracellular space] → Deoxycytidine [cytosol] + H+ [cytosol] | several | - | SGB_021__k141_38218_12 | -
Deoxyribose transport via ABC system | ATP [cytosol] + Deoxyribose [extracellular space] + H2O [cytosol] → ADP [cytosol] + Deoxyribose [cytosol] + H+ [cytosol] + Phosphate [cytosol] | several | - | SGB_021__k141_35314_1 and SGB_021__k141_45155_45 and SGB_021__k141_4822_9 | -
Deoxyuridine transport in via proton symport | Deoxyuridine [extracellular space] + H+ [extracellular space] → Deoxyuridine [cytosol] + H+ [cytosol] | several | - | SGB_021__k141_38218_12 | -
D lactate transport via proton symport | H+ [extracellular space] + D-Lactate [extracellular space] → H+ [cytosol] + D-Lactate [cytosol] | several | - | SGB_021__k141_19549_2 | -
Iron  II  transport | Fe2+ [extracellular space] → Fe2+ [cytosol] | several | - | SGB_021__k141_17735_3 or SGB_021__k141_5075_9 | -
Fructose transport via PEP:Pyr PTS (f6p generating) | D-Fructose [extracellular space] + Phosphoenolpyruvate [cytosol] → D-Fructose 6-phosphate [cytosol] + Pyruvate [cytosol] | several | - | SGB_021__k141_13577_4 or SGB_021__k141_31431_4 | -
D-glucose transport in via proton symport | D-Glucose [extracellular space] + H+ [extracellular space] → D-Glucose [cytosol] + H+ [cytosol] | several | - | SGB_021__k141_28242_1 | -
Glyceraldehyde facilitated diffusion | D-Glyceraldehyde [extracellular space] ⇌ D-Glyceraldehyde [cytosol] | several | - | SGB_021__k141_17900_1 or SGB_021__k141_56605_9 | -
Glycerol transport via channel | Glycerol [cytosol] ⇌ Glycerol [extracellular space] | several | - | SGB_021__k141_17900_1 or SGB_021__k141_56605_9 | -
Glycine transport via sodium symport | Glycine [extracellular space] + Sodium [extracellular space] → Glycine [cytosol] + Sodium [cytosol] | several | - | SGB_021__k141_46679_2 | -
H2O transport via diffusion | H2O [extracellular space] ⇌ H2O [cytosol] | several | - | SGB_021__k141_28242_1 (can also be spontaneous) | -
Potassium reversible transport  via proton symport | H+ [extracellular space] + Potassium [extracellular space] → H+ [cytosol] + Potassium [cytosol] | several | - | SGB_021__k141_27110_10 | -
LYStiDF | L-Lysine [extracellular space] ⇌ L-Lysine [cytosol] | several | - | SGB_021__k141_19549_3 | -
Sodium transport (uniport) | Sodium [extracellular space] → Sodium [cytosol] | several | - | SGB_021__k141_28242_1 | -
Sodium proton antiporter  HNA is 11 | H+ [extracellular space] + Sodium [cytosol] → H+ [cytosol] + Sodium [extracellular space] | several | - | SGB_021__k141_11041_14 or SGB_021__k141_11041_15 or SGB_021__k141_11041_17 or SGB_021__k141_11041_19 or SGB_021__k141_50622_6 or SGB_021__k141_50716_4 or SGB_021__k141_57046_3 | -
Ammonia reversible transport | Ammonium [extracellular space] ⇌ Ammonium [cytosol] | several | - | SGB_021__k141_45756_3 | -
Ornithine transport via diffusion | Ornithine [extracellular space] ⇌ Ornithine [cytosol] | several | - | SGB_021__k141_19549_3 | -
Pantothenate reversible transport via proton symport | H+ [extracellular space] + (R)-Pantothenate [extracellular space] → H+ [cytosol] + (R)-Pantothenate [cytosol] | several | - | SGB_021__k141_40377_5 | -
Na+/Proline-L symporter | Sodium [extracellular space] + L-Proline [extracellular space] → Sodium [cytosol] + L-Proline [cytosol] | several | - | SGB_021__k141_9689_3 | -
Spermidine transport in via proton antiport | H+ [extracellular space] + Spermidine [cytosol] → H+ [cytosol] + Spermidine [extracellular space] | several | - | SGB_021__k141_56363_4 | -
Thymidine transport in via sodium symport | Sodium [extracellular space] + Thymidine [extracellular space] → Sodium [cytosol] + Thymidine [cytosol] | several | - | SGB_021__k141_38218_12 | -
Urea transport via facilitate diffusion | Urea [extracellular space] ⇌ Urea [cytosol] | several | - | SGB_021__k141_17900_1 or SGB_021__k141_28242_1 | -
Uridine transport in via proton symport | H+ [extracellular space] + Uridine [extracellular space] → H+ [cytosol] + Uridine [cytosol] | several | - | SGB_021__k141_38218_12 | -
Boundary reactions, extracellular space, both ways: Ethanolamine; Nitric oxide; Protoheme; Thymine.
Boundary reactions, extracellular space, enters the system: Reduced glutathione.

Genes: SGB_021__k141_31431_5, SGB_021__k141_31431_6, SGB_021__k141_46679_2, SGB_021__k141_15625_23, SGB_021__k141_19549_3, SGB_021__k141_38218_12, SGB_021__k141_35314_1, SGB_021__k141_45155_45, SGB_021__k141_4822_9, SGB_021__k141_19549_2, SGB_021__k141_17735_3, SGB_021__k141_5075_9, SGB_021__k141_13577_4, SGB_021__k141_31431_4, SGB_021__k141_28242_1, SGB_021__k141_17900_1, SGB_021__k141_56605_9, SGB_021__k141_27110_10, SGB_021__k141_11041_14, SGB_021__k141_11041_15, SGB_021__k141_11041_17, SGB_021__k141_11041_19, SGB_021__k141_50622_6, SGB_021__k141_50716_4, SGB_021__k141_57046_3, SGB_021__k141_45756_3, SGB_021__k141_40377_5, SGB_021__k141_9689_3, SGB_021__k141_56363_4